Glyoxylate and dicarboxylate metabolism in Tepidanaerobacter acetatoxydans (strain DSM 21804 / JCM 16047 / Re1)
Subsystem of Path2Models BMID000000140521, a genome-scale metabolic model of Tepidanaerobacter acetatoxydans (strain DSM 21804 / JCM 16047 / Re1). It holds 18 reactions and 20 genes.
The model assigns no subsystems; reactions are grouped by the KEGG pathway of their KEGG reaction, so a group may be only a fragment of its pathway. Arrows are two-way because the pipeline did not curate directions.

reaction | equation | compartment | EC | gene rule | PMID
MNXR30609_i: isocitrate hydro-lyase (cis-aconitate-forming) | H2O + cis-aconitate(3-) ⇌ isocitrate(3-) | intracellular | 4.2.1.3 | TepRe1_0155 or TepRe1_2276 or TepRe1_2277 | -
MNXR443_i: citrate hydro-lyase (cis-aconitate-forming) | H2O + cis-aconitate(3-) ⇌ citrate | intracellular | 4.2.1.3, 4.2.1.4 | TepRe1_0155 or TepRe1_2276 or TepRe1_2277 | -
MNXR1298_i: acetyl-CoA:oxaloacetate C-acetyltransferase (thioester-hydrolysing) | H2O + acetyl-CoA(4-) + oxaloacetate ⇌ H(+) + CoA + citrate | intracellular | 2.3.3.1, 2.3.3.3, 4.1.3.7 | TepRe1_2273 or TepRe1_2274 or TepRe1_2275 | -
MNXR2756_i: ATP:(R)-glycerate 3-phosphotransferase | H(+) + 3-phospho-D-glycerate + ADP ⇌ D-glycerate + ATP | intracellular | 2.7.1.31 | TepRe1_2141 | -
MNXR3604_i: (R)-Methylmalonyl-CoA CoA-carbonylmutase | succinyl-CoA(5-) ⇌ (R)-methylmalonyl-CoA(5-) | intracellular | 5.4.99.2 | TepRe1_1305 or TepRe1_1306 | -
MNXR3601_i: Methylmalonyl-CoA epimerase | (R)-methylmalonyl-CoA(5-) ⇌ (S)-methylmalonyl-CoA(5-) | intracellular | 5.1.99.1 | TepRe1_1308 | -
MNXR1487_i: 4-hydroxy-2-oxoglutarate glyoxylate-lyase (pyruvate-forming) | pyruvate + glyoxylate ⇌ 4-hydroxy-2-oxoglutarate(2-) | intracellular | 4.1.1.3, 4.1.2.14, 4.1.3.16 | TepRe1_1835 | -
MNXR2764_i: Glycolate:oxygen 2-oxidoreductase | hydrogen peroxide + glyoxylate ⇌ glycolate + dioxygen | intracellular | 1.1.3.-, 1.1.3.15 | TepRe1_2358 | -
MNXR4193_i: 2-Phosphoglycolate phosphohydrolase | H2O + 2-phosphonatoglycolate(3-) ⇌ glycolate + phosphate | intracellular | 3.1.3.18 | TepRe1_1648 | -
MNXR2760_i: glycolate:NADP+ oxidoreductase | H(+) + NADPH + glyoxylate ⇌ glycolate + NADP(+) | intracellular | 1.1.1.26, 1.1.1.79 | TepRe1_2358 | -
MNXR2759_i: Glycolate:NAD+ oxidoreductase | H(+) + NADH(2-) + glyoxylate ⇌ glycolate + NAD(+) | intracellular | 1.1.1.26, 1.1.1.29, 1.1.1.79 | TepRe1_2358 | -
MNXR56637_i: glycolate:acceptor 2-oxidoreductase | AH2 + glyoxylate ⇌ glycolate + an oxidized electron acceptor | intracellular | 1.1.99.14 | TepRe1_2358 | -
MNXR2758_i: glycine synthase | glycine + (6S)-5,6,7,8-tetrahydrofolate + NAD(+) ⇌ NADH(2-) + CO(2) + NH4(+) + (6R)-5,10-methylenetetrahydrofolate | intracellular | 1.4.4.2, 1.8.1.4, 2.1.2.10 | TepRe1_0309 or TepRe1_0346 or TepRe1_0562 or TepRe1_0345 | -
MNXR2619_i: 5,10-Methylenetetrahydrofolate:glycine hydroxymethyltransferase | (6R)-5,10-methylenetetrahydrofolate + H2O + glycine ⇌ L-serine + (6S)-5,6,7,8-tetrahydrofolate | intracellular | 2.1.2.1 | TepRe1_2111 or TepRe1_0345 | -
MNXR5465_i: L-Serine:glyoxylate aminotransferase | L-serine + glyoxylate ⇌ glycine + 3-hydroxypyruvate | intracellular | 2.6.1.45 | TepRe1_2111 | -
MNXR32767_i: L-Glutamate:ammonia ligase (ADP-forming) | H(+) + L-glutamine zwitterion + ADP + phosphate ⇌ NH4(+) + ATP + L-glutamate | intracellular | 6.3.1.2 | TepRe1_2495 | -
MNXR154_i: (3R)-3-Hydroxybutanoyl-CoA hydro-lyase | H2O + crotonoyl-CoA(4-) ⇌ (R)-3-hydroxybutanoyl-CoA(4-) | intracellular | 1.1.1.36, 4.2.1.55 | TepRe1_1825 | -
MNXR61288_i: (2S)-ethylmalonyl-CoA epimerase | (2S)-ethylmalonyl-CoA ⇌ (S)-ethylmalonyl-CoA | intracellular | 5.1.99.1 | TepRe1_1308 | -

Genes: TepRe1_0155, TepRe1_2276, TepRe1_2277, TepRe1_2141, TepRe1_2111, TepRe1_0345, TepRe1_1305, TepRe1_1306, TepRe1_1308, TepRe1_1835, TepRe1_2358, TepRe1_1648, TepRe1_1825, TepRe1_0309, TepRe1_0346, TepRe1_0562, TepRe1_2495, TepRe1_2273, TepRe1_2274, TepRe1_2275